AGORA2 Escherichia coli MS 45 1: Purine synthesis
Organism: Escherichia coli MS 45 1
13 reactions and 14 genes.

1. adenylsuccinate lyase (ADSL1r), EC 4.3.2.2
   N6-(1,2-Dicarboxyethyl)-AMP <=> AMP + Fumarate  (cytosol)
   Genes: (WP_000423742.1 or HMPREF9531_RS18385) or (HMPREF9531_RS18385 or WP_000423742.1)

2. adenylosuccinate lyase (ADSL2r), EC 4.3.2.2
   (S)-2-[5-Amino-1-(5-phospho-D-ribosyl)imidazole-4-carboxamido]succinate <=> 5-Amino-1-(5-Phospho-D-ribosyl)imidazole-4-carboxamide + Fumarate  (cytosol)
   Genes: (WP_000423742.1 or HMPREF9531_RS18385) or (HMPREF9531_RS18385 or WP_000423742.1)

3. Phosphoribosylaminoimidazolecarboxamide Formyltransferase (AICART), EC 2.1.2.3
   10-Formyltetrahydrofolate + 5-Amino-1-(5-Phospho-D-ribosyl)imidazole-4-carboxamide <=> 5-Formamido-1-(5-phospho-D-ribosyl)imidazole-4-carboxamide + 5,6,7,8-Tetrahydrofolate  (cytosol)
   Genes: 749528.3.1364_12.peg

4. IMP Cyclohydrolase (IMPC), EC 2.1.2.3, 3.5.4.10
   H2O + IMP <=> 5-Formamido-1-(5-phospho-D-ribosyl)imidazole-4-carboxamide  (cytosol)
   Genes: 749528.3.1364_12.peg

5. Glutamine Phosphoribosyldiphosphate Amidotransferase (GLUPRT), EC 2.4.2.14
   L-glutamine + H2O + 5-Phospho-alpha-D-ribose 1-diphosphate => L-glutamate + Diphosphate + 5-Phospho-beta-D-ribosylamine  (cytosol)
   Genes: 749528.3.2659.peg

6. phosphoribosylglycinamide synthetase (PRAGS), EC 6.3.4.13
   ATP + Glycine + 5-Phospho-beta-D-ribosylamine => ADP + N1-(5-Phospho-D-ribosyl)glycinamide + H+ + phosphate  (cytosol)
   Genes: 749528.3.1365.peg

7. phosphoribosylglycinamide formyltransferase, irreversible (GARFTi), EC 2.1.2.2
   10-Formyltetrahydrofolate + N1-(5-Phospho-D-ribosyl)glycinamide => N2-Formyl-N1-(5-phospho-D-ribosyl)glycinamide + H+ + 5,6,7,8-Tetrahydrofolate  (cytosol)
   Genes: 749528.3.2380_3.peg

8. Phosphoribosylformylglycinamidine Synthase (PRFGS), EC 6.3.5.3
   ATP + N2-Formyl-N1-(5-phospho-D-ribosyl)glycinamide + L-glutamine + H2O => ADP + 2-(Formamido)-N1-(5-phospho-D-ribosyl)acetamidine + L-glutamate + H+ + phosphate  (cytosol)
   Genes: 749528.3.2439_5_6.peg or 749528.3.2439_5_6.peg

9. phosphoribosylaminoimidazole synthase (PRAIS), EC 6.3.3.1
   ATP + 2-(Formamido)-N1-(5-phospho-D-ribosyl)acetamidine => ADP + 5-amino-1-(5-phospho-D-ribosyl)imidazole + 2 H+ + phosphate  (cytosol)
   Genes: 749528.3.2379_8.peg

10. Phosphoribosylaminoimidazole carboxylase (AIRC4), EC 4.1.1.21
   5-amino-1-(5-phospho-D-ribosyl)imidazole + ATP + Bicarbonate => 5-amino-1-(5-phospho-D-ribosyl)imidazole-4-carboxylate + ADP + H+ + phosphate  (cytosol)
   Genes: 749528.3.3534_22.peg or 749528.3.3535_9.peg

11. phosphoribosylaminoimidazolesuccinocarboxamide synthase (PRASCSi), EC 6.3.2.6
   5-amino-1-(5-phospho-D-ribosyl)imidazole-4-carboxylate + L-aspartate + ATP => (S)-2-[5-Amino-1-(5-phospho-D-ribosyl)imidazole-4-carboxamido]succinate + ADP + H+ + phosphate  (cytosol)
   Genes: 749528.3.2366_10.peg

12. GAR transformylase-T (GART), EC 2.1.2.-
   ATP + Formate + N1-(5-Phospho-D-ribosyl)glycinamide => ADP + N2-Formyl-N1-(5-phospho-D-ribosyl)glycinamide + H+ + phosphate  (cytosol)
   Genes: HMPREF9531_RS01165 or WP_000173466.1

13. Insosine Kinase (INSK), EC 2.7.1.73
   ATP + Inosine => ADP + H+ + IMP  (cytosol)
   Genes: HMPREF9531_RS06805